Phenylalanine, tyrosine and tryptophan biosynthesis in Acetobacter pasteurianus IFO 3283-03
Subsystem of Path2Models BMID000000141251, a genome-scale metabolic model of Acetobacter pasteurianus IFO 3283-03. It holds 32 reactions and 21 genes.
The model assigns no subsystems; reactions are grouped by the KEGG pathway of their KEGG reaction, so a group may be only a fragment of its pathway. Arrows are two-way because the pipeline did not curate directions.

- H2O + D-glyceraldehyde 3-phosphate + L-tryptophan zwitterion ⇌ L-serine + (1S,2R)-1-C-(indol-3-yl)glycerol 3-phosphate(2-) in the intracellular. L-serine hydro-lyase [adding 1-C-(indol-3-yl)glycerol 3-phosphate; L-tryptophan and glyceraldehyde-3-phosphate-forming] (EC 4.2.1.20), encoded by APA03_03110 or APA03_03120.
- indole + D-glyceraldehyde 3-phosphate ⇌ (1S,2R)-1-C-(indol-3-yl)glycerol 3-phosphate(2-) in the intracellular. (1S,2R)-1-C-(indol-3-yl)glycerol 3-phosphate D-glyceraldehyde-3-phosphate-lyase (EC 4.1.2.8, 4.2.1.20), encoded by APA03_03120.
- H(+) + 1-(2-carboxylatophenylamino)-1-deoxy-D-ribulose 5-phosphate(3-) ⇌ CO(2) + H2O + (1S,2R)-1-C-(indol-3-yl)glycerol 3-phosphate(2-) in the intracellular. 1-(2-Carboxyphenylamino)-1-deoxy-D-ribulose-5-phosphate carboxy-lyase(cyclizing) (EC 4.1.1.48), encoded by APA03_12200.
- H(+) + prephenate ⇌ CO(2) + H2O + keto-phenylpyruvate in the intracellular. prephenate hydro-lyase (decarboxylating; phenylpyruvate-forming) (EC 1.3.1.12, 4.2.1.51, 4.2.1.91), encoded by APA03_11870.
- H(+) + L-arogenate(1-) ⇌ CO(2) + H2O + L-phenylalanine in the intracellular. L-arogenate hydro-lyase (decarboxylating; L-phenylalanine-forming) (EC 4.2.1.51, 4.2.1.91), encoded by APA03_11870.
- prephenate + NAD(+) ⇌ NADH(2-) + CO(2) + 3-(4-hydroxyphenyl)pyruvate in the intracellular. Prephenate:NAD+ oxidoreductase(decarboxylating) (EC 1.3.1.12, 1.3.1.43, 1.3.1.52), encoded by APA03_02020.
- 2-oxoglutarate + L-tyrosine zwitterion ⇌ 3-(4-hydroxyphenyl)pyruvate + L-glutamate in the intracellular. L-tyrosine:2-oxoglutarate aminotransferase (EC 2.6.1.1, 2.6.1.5, 2.6.1.57, 2.6.1.9), encoded by APA03_19530 or APA03_19540 or APA03_20750 or APA03_23090.
- CO(2) + 3-(4-hydroxyphenyl)pyruvate + NADPH ⇌ NADP(+) + prephenate in the intracellular. Prephenate:NADP+ oxidoreductase(decarboxylating) (EC 1.3.1.13, 1.3.1.43), encoded by APA03_02020.
- H(+) + NADPH + 3-Dehydroshikimate ⇌ NADP(+) + shikimate in the intracellular. Shikimate:NADP+ 3-oxidoreductase (EC 1.1.1.25, 1.1.1.282), encoded by APA03_08690 or APA03_21550.
- CO(2) + NADPH + L-tyrosine zwitterion ⇌ NADP(+) + L-arogenate(1-) in the intracellular. L-arogenate:NADP+ oxidoreductase (EC 1.3.1.43, 1.3.1.78, 1.3.1.79), encoded by APA03_02020.
- NADH(2-) + CO(2) + L-tyrosine zwitterion ⇌ L-arogenate(1-) + NAD(+) in the intracellular. L-arogenate:NAD+ oxidoreductase (EC 1.3.1.43, 1.3.1.79), encoded by APA03_02020.
- H2O + NAD(+) + L-phenylalanine ⇌ H(+) + NADH(2-) + NH4(+) + keto-phenylpyruvate in the intracellular. L-phenylalanine:NAD+ oxidoreductase (deaminating) (EC 1.4.1.20, 1.4.1.9), encoded by APA03_19530 or APA03_19540 or APA03_20750 or APA03_23090.
- H(+) + NADH(2-) + 3-Dehydroshikimate ⇌ shikimate + NAD(+) in the intracellular. shikimate:NAD+ 3-oxidoreductase (EC 1.1.1.-, 1.1.1.25, 1.1.1.282), encoded by APA03_08690 or APA03_21550.
- H(+) + 3-phosphoshikimate + ADP ⇌ ATP + shikimate in the intracellular. ATP:shikimate 3-phosphotransferase (EC 2.7.1.71), encoded by APA03_07870.
- 3-Dehydroshikimate + pyrroloquinoline quinol(3-) ⇌ pyrroloquinoline quinone + shikimate in the intracellular. Shikimate:pyrroloquinoline-quinone 3-oxidoreductase (EC 1.1.5.8, 1.1.99.25), encoded by APA03_21550 or APA03_08690.
- (-)-quinate + pyrroloquinoline quinone ⇌ (-)-3-dehydroquinate + pyrroloquinoline quinol(3-) in the intracellular. Quinate:pyrroloquinoline-quinone 3-oxidoreductase (EC 1.1.5.8, 1.1.99.25), encoded by APA03_21550.
- H2O + 3-Dehydroshikimate ⇌ (-)-3-dehydroquinate in the intracellular. 3-Dehydroquinate hydro-lyase (EC 4.2.1.10), encoded by APA03_25190.
- (-)-3-dehydroquinate + phosphate ⇌ 7-phospho-2-dehydro-3-deoxy-D-arabino-heptonate in the intracellular. 2-Dehydro-3-deoxy-D-arabino-heptonate 7-phosphate phosphate-lyase (cyclyzing) (EC 4.2.3.4, 4.6.1.3), encoded by APA03_07870.
- H2O + D-erythrose 4-phosphate(2-) + phosphoenolpyruvate ⇌ 7-phospho-2-dehydro-3-deoxy-D-arabino-heptonate + phosphate in the intracellular. Phosphoenolpyruvate:D-erythrose-4-phosphate C-(1-carboxyvinyl)transferase (phosphate hydrolysing, 2-carboxy-2-oxoethyl-forming) (EC 2.5.1.54, 4.1.2.15), encoded by APA03_19150.
- H(+) + anthranilate + H2O + pyruvate ⇌ NH4(+) + chorismate(2-) in the intracellular. chorismate pyruvate-lyase (amino-accepting; anthranilate-forming) (EC 4.1.3.27), encoded by APA03_12220 or APA03_12230.
- chorismate(2-) + phosphate ⇌ 5-O-(1-carboxylatovinyl)-3-phosphonatoshikimate in the intracellular. 5-O-(1-Carboxyvinyl)-3-phosphoshikimate phosphate-lyase (chorismate-forming) (EC 4.2.3.5), encoded by APA03_11530.
- 3-phosphoshikimate + phosphoenolpyruvate ⇌ 5-O-(1-carboxylatovinyl)-3-phosphonatoshikimate + phosphate in the intracellular. Phosphoenolpyruvate:3-phosphoshikimate 5-O-(1-carboxyvinyl)-transferase (EC 2.5.1.19), encoded by APA03_00580.
- H(+) + anthranilate + pyruvate + L-glutamate ⇌ chorismate(2-) + L-glutamine zwitterion in the intracellular. Chorismate pyruvate-lyase (amino-accepting) (EC 4.1.3.27), encoded by APA03_12220 or APA03_12230.
- chorismate(2-) ⇌ prephenate in the intracellular. Chorismate pyruvatemutase (EC 5.4.99.5), encoded by APA03_10690.
- H2O + dioxygen + L-phenylalanine ⇌ NH4(+) + keto-phenylpyruvate + hydrogen peroxide in the intracellular. L-Phenylalanine:oxygen oxidoreductase (deaminating) (EC 1.4.3.2), encoded by APA03_19530 or APA03_19540 or APA03_20750 or APA03_23090.
- H(+) + H2O + dioxygen + L-tyrosine zwitterion ⇌ H(+) + NH4(+) + 3-(4-hydroxyphenyl)pyruvate + hydrogen peroxide in the intracellular. L-Tyrosine:oxygen oxidoreductase (deaminating) (EC 1.4.3.2), encoded by APA03_19530 or APA03_19540 or APA03_20750 or APA03_23090.
- pyruvate + L-tyrosine zwitterion ⇌ 3-(4-hydroxyphenyl)pyruvate + L-alanine zwitterion in the intracellular. L-tyrosine:pyruvate aminotransferase (EC 2.6.1.58), encoded by APA03_19530 or APA03_19540 or APA03_20750 or APA03_23090.
- pyruvate + L-phenylalanine ⇌ keto-phenylpyruvate + L-alanine zwitterion in the intracellular. L-phenylalanine:pyruvate aminotransferase (EC 2.6.1.58), encoded by APA03_19530 or APA03_19540 or APA03_20750 or APA03_23090.
- 2-oxoglutarate + L-phenylalanine ⇌ keto-phenylpyruvate + L-glutamate in the intracellular. L-Phenylalanine:2-oxoglutarate aminotransferase (EC 2.6.1.1, 2.6.1.24, 2.6.1.42, 2.6.1.5, 2.6.1.57, 2.6.1.58, 2.6.1.60, 2.6.1.7, 2.6.1.9), encoded by APA03_23090 or APA03_19530 or APA03_19540 or APA03_20750.
- H2O + L-tryptophan zwitterion ⇌ indole + L-serine in the intracellular. L-serine hydro-lyase (adding indole; L-tryptophan-forming) (EC 4.2.1.122, 4.2.1.20), encoded by APA03_03110 or APA03_03120.
- anthranilate + 5-phosphoribosyl diphosphate ⇌ diphosphate(3-) + N-(5-phosphonato-beta-D-ribosyl)anthranilate in the intracellular. N-(5-Phospho-D-ribosyl)anthranilate:pyrophosphate phosphoribosyl-transferase (EC 2.4.2.18), encoded by APA03_12210.
- N-(5-phosphonato-beta-D-ribosyl)anthranilate ⇌ 1-(2-carboxylatophenylamino)-1-deoxy-D-ribulose 5-phosphate(3-) in the intracellular. N-(5-Phospho-beta-D-ribosyl)anthranilate ketol-isomerase (EC 5.3.1.24), encoded by APA03_21730.

Genes: APA03_03110, APA03_03120, APA03_19530, APA03_19540, APA03_20750, APA03_23090, APA03_19150, APA03_11530, APA03_12200, APA03_21730, APA03_12210, APA03_12220, APA03_12230, APA03_10690, APA03_11870, APA03_02020, APA03_00580, APA03_07870, APA03_08690, APA03_21550, APA03_25190